# 2-Oxocarboxylic acid metabolism - Chryseobacterium sp. IHB B 17019
KEGG pathway cih01210
Organism: Chryseobacterium sp. IHB B 17019 (Prokaryotes > Bacteria > Bacteroidota > Chryseobacterium)
Genes are placed on KEGG's reference pathway by orthology. The organism may not use every step.
Class: Pathway map

2-Oxocarboxylic acids, also called 2-oxo acids and alpha-keto acids, are the most elementary set of metabolites that includes pyruvate (2-oxopropanoate), 2-oxobutanoate, oxaloacetate (2-oxosuccinate) and 2-oxoglutarate. This diagram illustrates the architecture of chain extension and modification reaction modules for 2-oxocarboxylic acids. The chain extension module RM001 is a tricarboxylic pathway where acetyl-CoA derived carbon is used to extend the chain length by one. The chain modification modules RM002 (including RM032) and RM033, together with a reductive amination step (RC00006 or RC00036), generate basic and branched-chain amino acids, respectively. The modification module RM030 is used in the biosynthesis of glucosinolates, a class of plant secondary metabolites, for conversion to oxime followed by addition of thio-glucose moiety. Furthermore, the chain extension from 2-oxoadipate to 2-oxosuberate is followed by coenzyme B biosynthesis in methonogenic archaea.

## Citrate cycle, first carbon oxidation, oxaloacetate => 2-oxoglutarate (module M00010, complete in this genome)
1) Oxaloacetate + Acetyl-CoA => Citrate. Citrate + CoA <=> Acetyl-CoA + H2O + Oxaloacetate (R00351, EC 2.3.3.1). Catalysed by citrate synthase: gltA (ATE47_14880).
2) Citrate => Isocitrate. Citrate <=> cis-Aconitate + H2O (R01325, EC 4.2.1.3). Catalysed by aconitate hydratase A / 2-methylisocitrate dehydratase: ATE47_18280. Then: Isocitrate <=> cis-Aconitate + H2O (R01900, EC 4.2.1.3). Catalysed by aconitate hydratase A / 2-methylisocitrate dehydratase: ATE47_18280. Alternatively: Citrate <=> Isocitrate (R01324, EC 4.2.1.3). Catalysed by aconitate hydratase A / 2-methylisocitrate dehydratase: ATE47_18280.
3) Isocitrate => 2-Oxoglutarate. Isocitrate + NADP+ <=> Oxalosuccinate + NADPH + H+ (R01899, EC 1.1.1.42). Catalysed by isocitrate dehydrogenase: ATE47_08980. Then: Oxalosuccinate <=> 2-Oxoglutarate + CO2 (R00268, EC 1.1.1.42). Catalysed by isocitrate dehydrogenase: ATE47_08980. Alternatively: Isocitrate + NADP+ <=> 2-Oxoglutarate + CO2 + NADPH + H+ (R00267, EC 1.1.1.42). Catalysed by isocitrate dehydrogenase: ATE47_08980.

## Further reactions
- 3-Methyl-2-oxobutanoic acid <=> L-Valine. L-Valine + 2-Oxoglutarate <=> 3-Methyl-2-oxobutanoic acid + L-Glutamate (R01214, EC 2.6.1.42). Catalysed by branched-chain amino acid aminotransferase: ATE47_06275.
- (S)-3-Methyl-2-oxopentanoic acid <=> L-Isoleucine. L-Isoleucine + 2-Oxoglutarate <=> (S)-3-Methyl-2-oxopentanoic acid + L-Glutamate (R02199, EC 2.6.1.42). Catalysed by branched-chain amino acid aminotransferase: ATE47_06275.
- N-Acetyl-L-glutamate 5-semialdehyde => N-Acetylornithine. N-Acetylornithine + 2-Oxoglutarate <=> N-Acetyl-L-glutamate 5-semialdehyde + L-Glutamate (R02283, EC 2.6.1.11). Catalysed by acetylornithine/N-succinyldiaminopimelate aminotransferase: ATE47_11650.
- L-Aspartate => 4-Phospho-L-aspartate. ATP + L-Aspartate <=> ADP + 4-Phospho-L-aspartate (R00480, EC 2.7.2.4). Catalysed by aspartate kinase: ATE47_10440.
- 4-Phospho-L-aspartate => L-Aspartate 4-semialdehyde. L-Aspartate 4-semialdehyde + Orthophosphate + NADP+ <=> 4-Phospho-L-aspartate + NADPH + H+ (R02291, EC 1.2.1.11). Catalysed by aspartate-semialdehyde dehydrogenase: ATE47_15775.
- Links 2-Oxoglutarate + L-Phenylalanine and L-Glutamate + Phenylpyruvate. L-Phenylalanine + 2-Oxoglutarate <=> Phenylpyruvate + L-Glutamate (R00694, EC 2.6.1.1). Catalysed by aspartate aminotransferase: ATE47_06380, ATE47_07735, ATE47_12010.
- Links 2-Oxoglutarate + L-Tyrosine and L-Glutamate + 3-(4-Hydroxyphenyl)pyruvate. L-Tyrosine + 2-Oxoglutarate <=> 3-(4-Hydroxyphenyl)pyruvate + L-Glutamate (R00734, EC 2.6.1.1). Catalysed by aspartate aminotransferase: ATE47_06380, ATE47_07735, ATE47_12010.
- 2-Oxoglutarate => Succinyl-CoA. 2-Oxoglutarate + CoA + NAD+ <=> Succinyl-CoA + CO2 + NADH + H+ (R08549, EC 1.2.1.105). Catalysed by 2-oxoglutarate dehydrogenase E1 component: ATE47_08220; dihydrolipoyl dehydrogenase: ATE47_08430, ATE47_09540; 2-oxoglutarate dehydrogenase E2 component (dihydrolipoamide succinyltransferase): ATE47_08165, ATE47_08215.
- 2-Oxoadipate => Glutaryl-CoA. 2-Oxoadipate + CoA + NAD+ <=> Glutaryl-CoA + CO2 + NADH + H+ (R01933, EC 1.2.1.-). Catalysed by dihydrolipoyl dehydrogenase: ATE47_08430, ATE47_09540; 2-oxoglutarate dehydrogenase E2 component (dihydrolipoamide succinyltransferase): ATE47_08165, ATE47_08215.
- Pyruvate => Acetyl-CoA. Pyruvate + CoA + NAD+ <=> Acetyl-CoA + CO2 + NADH + H+ (R00209, EC 1.2.1.104). Catalysed by pyruvate dehydrogenase E1 component subunit alpha: ATE47_06655; pyruvate dehydrogenase E1 component subunit beta: ATE47_11670; dihydrolipoyl dehydrogenase: ATE47_08430, ATE47_09540; pyruvate dehydrogenase E2 component (dihydrolipoyllysine-residue acetyltransferase): ATE47_06660.
- 3-Methyl-2-oxobutanoic acid => 2-Methylpropanoyl-CoA. 3-Methyl-2-oxobutanoic acid + CoA + NAD+ <=> 2-Methylpropanoyl-CoA + CO2 + NADH + H+ (R01210, EC 1.2.1.25). Catalysed by dihydrolipoyl dehydrogenase: ATE47_08430, ATE47_09540; 2-oxoisovalerate dehydrogenase E1 component: ATE47_04350.
- 2-Oxobutanoate <=> (S)-2-Aminobutanoate. (S)-2-Aminobutanoate + 2-Oxoglutarate <=> 2-Oxobutanoate + L-Glutamate (R10991, EC 2.6.1.42). Catalysed by branched-chain amino acid aminotransferase: ATE47_06275.
- (S)-3-Methyl-2-oxopentanoic acid => (S)-2-Methylbutanoyl-CoA. (S)-3-Methyl-2-oxopentanoic acid + CoA + NAD+ <=> (S)-2-Methylbutanoyl-CoA + CO2 + NADH + H+ (R03171, EC 1.2.1.25). Catalysed by dihydrolipoyl dehydrogenase: ATE47_08430, ATE47_09540; 2-oxoisovalerate dehydrogenase E1 component: ATE47_04350.
- Oxaloacetate <=> L-Aspartate. L-Aspartate + 2-Oxoglutarate <=> Oxaloacetate + L-Glutamate (R00355, EC 2.6.1.1). Catalysed by aspartate aminotransferase: ATE47_06380, ATE47_07735, ATE47_12010.
- 4-Methyl-2-oxopentanoate <=> L-Leucine. L-Leucine + 2-Oxoglutarate <=> 4-Methyl-2-oxopentanoate + L-Glutamate (R01090, EC 2.6.1.42). Catalysed by branched-chain amino acid aminotransferase: ATE47_06275.
- 4-Methyl-2-oxopentanoate => 3-Methylbutanoyl-CoA. 4-Methyl-2-oxopentanoate + CoA + NAD+ <=> 3-Methylbutanoyl-CoA + CO2 + NADH + H+ (R01651, EC 1.2.1.25). Catalysed by dihydrolipoyl dehydrogenase: ATE47_08430, ATE47_09540; 2-oxoisovalerate dehydrogenase E1 component: ATE47_04350.
- Links 2-Oxo-5-methylthiopentanoic acid and Homomethionine. 2-Oxo-5-methylthiopentanoic acid + L-Amino acid <=> Homomethionine + 2-Oxo acid (R08622, EC 2.6.1.-). Catalysed by branched-chain amino acid aminotransferase: ATE47_06275.
- Links 2-Oxo-6-methylthiohexanoic acid and Dihomomethionine. 2-Oxo-6-methylthiohexanoic acid + L-Amino acid <=> Dihomomethionine + 2-Oxo acid (R08626, EC 2.6.1.-). Catalysed by branched-chain amino acid aminotransferase: ATE47_06275.

## Modules complete in this genome
- Citrate cycle, first carbon oxidation, oxaloacetate => 2-oxoglutarate (M00010)
- Citrate cycle, second carbon oxidation, 2-oxoglutarate => oxaloacetate (M00011)
- Pyruvate oxidation, pyruvate => acetyl-CoA (M00307)
